Fluoroquinolone-degrading microbial community (Dengtongchu/Community_gsmm): Reactions with no subsystem (part 10 of 11)
Organism: an organism or community that the file does not name
2390 reactions and 741 genes.

1821. Murein lytic transglycosylase (murein3p3p) (periplasm)
   Two linked disacharide tripeptide murein units (uncrosslinked, middle of chain) → 2 N-Acetyl-D-glucosamine(anhydrous)N-Acetylmuramyl-tripeptide  (periplasm)
   Genes: G_MEX5280967_1 or G_MEX5282782_1 or G_MEX5282951_1 or G_MEX5282962_1

1822. N-Acetyl-D-glucosamine(anhydrous)N-Acetylmuramyl-tripeptide amidase (periplasm)
   N-Acetyl-D-glucosamine(anhydrous)N-Acetylmuramyl-tripeptide + H2O → L-alanine-D-glutamate-meso-2,6-diaminoheptanedioate + N-Acetyl-D-glucosamine(anhydrous)N-Acetylmuramic acid  (periplasm)
   Genes: G_MEX5281433_1 or G_MEX5282202_1 or G_MEX5283170_1

1823. Murein lytic transglycosylase (murein4p3p) (periplasm)
   Two linked disacharide tetrapeptide and tripeptide murein units (uncrosslinked, middle of chain) → N-Acetyl-D-glucosamine(anhydrous)N-Acetylmuramyl-tripeptide + N-Acetyl-D-glucosamine(anhydrous)N-Acetylmuramyl-tetrapeptide  (periplasm)
   Genes: G_MEX5280967_1 or G_MEX5282782_1 or G_MEX5282951_1 or G_MEX5282962_1

1824. N-Acetyl-D-glucosamine(anhydrous)N-Acetylmuramyl-tetrapeptide amidase (periplasm)
   N-Acetyl-D-glucosamine(anhydrous)N-Acetylmuramyl-tetrapeptide + H2O → L-alanine-D-glutamate-meso-2,6-diaminoheptanedioate-D-alanine + N-Acetyl-D-glucosamine(anhydrous)N-Acetylmuramic acid  (periplasm)
   Genes: G_MEX5281433_1 or G_MEX5282202_1 or G_MEX5283170_1

1825. Murein lytic transglycosylase (murein4p4p) (periplasm)
   Two linked disacharide tetrapeptide murein units (uncrosslinked, middle of chain) → 2 N-Acetyl-D-glucosamine(anhydrous)N-Acetylmuramyl-tetrapeptide  (periplasm)
   Genes: G_MEX5280967_1 or G_MEX5282782_1 or G_MEX5282951_1 or G_MEX5282962_1

1826. Murein D,D-endopeptidase (murein5px4p) (periplasm)
   H2O + Two disacharide linked murein units, pentapeptide crosslinked tetrapeptide (A2pm->D-ala) (middle of chain) → Two linked disacharide pentapeptide and tetrapeptide murein units (uncrosslinked, middle of chain)  (periplasm)
   Genes: G_MEX5282973_1

1827. Murein D,D-carboxypeptidase (murein5p4p) (periplasm), EC 3.4.16.4
   H2O + Two linked disacharide pentapeptide and tetrapeptide murein units (uncrosslinked, middle of chain) → D-Alanine + Two linked disacharide tetrapeptide murein units (uncrosslinked, middle of chain)  (periplasm)
   Genes: G_MEX5281767_1 or G_MEX5283038_1

1828. Murein L,D-carboxypeptidase (murein5px4p) (periplasm), EC 3.4.17.13
   H2O + Two disacharide linked murein units, pentapeptide crosslinked tetrapeptide (A2pm->D-ala) (middle of chain) → D-Alanyl-D-alanine + Two disacharide linked murein units, tripeptide crosslinked tetrapeptide (A2pm->D-ala) (middle of chain)  (periplasm)
   Genes: G_MEX5281857_1

1829. Murein D,D-endopeptidase (murein3px4p) (periplasm)
   H2O + Two disacharide linked murein units, tripeptide crosslinked tetrapeptide (A2pm->D-ala) (middle of chain) → Two linked disacharide tetrapeptide and tripeptide murein units (uncrosslinked, middle of chain)  (periplasm)
   Genes: G_MEX5282973_1

1830. Murein crosslinking transpeptidase 1B:(A2pm->A2pm) (periplasm)
   Two linked disacharide pentapeptide murein units (uncrosslinked, middle of chain) → D-Alanyl-D-alanine + Two disacharide linked murein units, pentapeptide corsslinked tripeptide (A2pm->A2pm) (middle of chain)  (periplasm)
   Genes: G_MEX5281857_1 or G_MEX5283556_1 or G_MEX5283645_1

1831. Murein L,D-carboxypeptidase (murein5px3p) (periplasm), EC 3.4.17.13
   H2O + Two disacharide linked murein units, pentapeptide corsslinked tripeptide (A2pm->A2pm) (middle of chain) → D-Alanyl-D-alanine + Two disacharide linked murein units, tripeptide crosslinked tripeptide (A2pm->A2pm) (middle of chain)  (periplasm)
   Genes: G_MEX5281857_1

1832. Murein L,D-endopeptidase (murein3px3p) (periplasm)
   H2O + Two disacharide linked murein units, tripeptide crosslinked tripeptide (A2pm->A2pm) (middle of chain) → Two linked disacharide tripeptide murein units (uncrosslinked, middle of chain)  (periplasm)
   Genes: G_MEX5281110_1 or G_MEX5281774_1 or G_MEX5282092_1 or G_MEX5282093_1 or G_MEX5282973_1 or G_MEX5283542_1 or G_MEX5283930_1

1833. Murein L,D-endopeptidase (murein5px3p) (periplasm)
   H2O + Two disacharide linked murein units, pentapeptide corsslinked tripeptide (A2pm->A2pm) (middle of chain) → Two linked disacharide pentapeptide and tripeptide murein units (uncrosslinked, middle of chain)  (periplasm)
   Genes: G_MEX5281110_1 or G_MEX5281774_1 or G_MEX5282092_1 or G_MEX5282093_1 or G_MEX5282973_1 or G_MEX5283542_1 or G_MEX5283930_1

1834. Murein D,D-carboxypeptidase (murein5p3p) (periplasm), EC 3.4.16.4
   H2O + Two linked disacharide pentapeptide and tripeptide murein units (uncrosslinked, middle of chain) → D-Alanine + Two linked disacharide tetrapeptide and tripeptide murein units (uncrosslinked, middle of chain)  (periplasm)
   Genes: G_MEX5281767_1 or G_MEX5283038_1

1835. Murein crosslinking transpeptidase 1A:(A2pm->D-ala) (periplasm)
   Three linked disacharide pentapeptide murein units (uncrosslinked, middle of chain) → 2 D-Alanine + Three disacharide linked murein units (pentapeptide crosslinked tetrapeptide (A2pm->D-ala) tetrapeptide corsslinked tetrapeptide (A2pm->D-ala)) (middle of chain)  (periplasm)
   Genes: G_MEX5283556_1 or G_MEX5283645_1

1836. Murein D,D-carboxypeptidase (murein5px4px4p) (periplasm), EC 3.4.16.4
   H2O + Three disacharide linked murein units (pentapeptide crosslinked tetrapeptide (A2pm->D-ala) tetrapeptide corsslinked tetrapeptide (A2pm->D-ala)) (middle of chain) → D-Alanine + Three disacharide linked murein units (tetrapeptide crosslinked tetrapeptide (A2pm->D-ala) & tetrapeptide corsslinked tetrapeptide (A2pm->D-ala)) (middle of chain)  (periplasm)
   Genes: G_MEX5281767_1 or G_MEX5283038_1

1837. Murein D,D-endopeptidase (murein4px4px4p) (periplasm)
   H2O + Three disacharide linked murein units (tetrapeptide crosslinked tetrapeptide (A2pm->D-ala) & tetrapeptide corsslinked tetrapeptide (A2pm->D-ala)) (middle of chain) → Three disacharide linked murein units (tetrapeptide crosslinked tetrapeptide (A2pm->D-ala), one uncrosslinked tetrapaptide) (middle of chain)  (periplasm)
   Genes: G_MEX5282973_1

1838. Murein lytic transglycosylase (murein4px4p4p) (periplasm)
   Three disacharide linked murein units (tetrapeptide crosslinked tetrapeptide (A2pm->D-ala), one uncrosslinked tetrapaptide) (middle of chain) → N-Acetyl-D-glucosamine(anhydrous)N-Acetylmuramyl-tetrapeptide + Two disacharide linked murein units, tetrapeptide corsslinked tetrapeptide (A2pm->D-ala) (middle of chain)  (periplasm)
   Genes: G_MEX5280967_1 or G_MEX5282782_1 or G_MEX5282951_1 or G_MEX5282962_1

1839. Murein D,D-carboxypeptidase (murein5p5p) (periplasm), EC 3.4.16.4
   H2O + Two linked disacharide pentapeptide murein units (uncrosslinked, middle of chain) → D-Alanine + Two linked disacharide pentapeptide and tetrapeptide murein units (uncrosslinked, middle of chain)  (periplasm)
   Genes: G_MEX5281767_1 or G_MEX5283038_1

1840. 2C-methyl-D-erythritol 2,4 cyclodiphosphate dehydratase
   2-C-methyl-D-erythritol 2,4-cyclodiphosphate + NADPH → 1-hydroxy-2-methyl-2-(E)-butenyl 4-diphosphate + H2O + NADP+  (cytosol)

1841. Murein L,D-carboxypeptidase (murein5p5p) (periplasm), EC 3.4.17.13
   H2O + Two linked disacharide pentapeptide murein units (uncrosslinked, middle of chain) → D-Alanyl-D-alanine + Two linked disacharide pentapeptide and tripeptide murein units (uncrosslinked, middle of chain)  (periplasm)
   Genes: G_MEX5281857_1

1842. Maltodextrin glucosidase  dextrin
   Dextrin + 2 H2O → 2 D-Glucose  (cytosol)
   Genes: G_MEX5280131_1

1843. NADH dehydrogenase  Menaquinone 7  no proton
   H+ + Menaquinone 7 + NADH → Menaquinol 7 + NAD+  (cytosol)
   Genes: G_MEX5282163_1 or G_MEX5282413_1

1844. NADH hydratase
   H2O + NADH → (R)-NADHX  (cytosol)
   Genes: G_spontaneous

1845. NADHX epimerase
   Adenosine 5'-(3-{5-[(2S)-5-carbamoyl-2-hydroxy-3,4-dihydropyridin-1-yl]-5-deoxy-?-D-ribofuranosyl} dihydrogen diphosphate) ⇌ (R)-NADHX  (cytosol)
   Genes: G_MEX5279986_1

1846. NADHX dehydratase
   ADP + Adenosine 5'-(3-{5-[(2S)-5-carbamoyl-2-hydroxy-3,4-dihydropyridin-1-yl]-5-deoxy-?-D-ribofuranosyl} dihydrogen diphosphate) → AMP + H+ + NADH + Phosphate  (cytosol)
   Genes: G_MEX5279986_1

1847. NAD kinase dTTP
   DTTP + NAD+ ⇌ DTDP + NADP+ + H+  (cytosol)

1848. NADPH hydratase
   H2O + NADPH → (R)-NADPHX  (cytosol)
   Genes: G_spontaneous

1849. NADPHX epimerase
   (R)-NADPHX ⇌ (S)-NADPHX  (cytosol)
   Genes: G_MEX5279986_1

1850. NADPHX dehydratase
   ADP + (S)-NADPHX → AMP + H+ + NADPH + Phosphate  (cytosol)
   Genes: G_MEX5279986_1

1851. NADPH Quinone Reductase (Ubiquinone-8)
   H+ + NADPH + Ubiquinone-8 → NADP+ + Ubiquinol-8  (cytosol)
   Genes: G_MEX5283484_1

1852. Nalpha-(beta-alanyl)-L-histidine hydrolase IR
   L-Carnosine + H2O → Beta-Alanine + L-Histidine  (cytosol)
   Genes: G_MEX5282071_1 or G_MEX5283106_1

1853. N Formyl L glutamate amidohydrolase
   N-Formyl-L-glutamate + H2O → Formate + L-Glutamate + H+  (cytosol)

1854. Ammomnium proton dissociation
   H+ + Ammonia ⇌ Ammonium  (cytosol)
   Genes: G_spontaneous

1855. NH4OH dissociation
   H+ + Ammonium hydroxide ⇌ H2O + Ammonium  (cytosol)

1856. NMN nucleosidase, EC 3.2.2.14
   H2O + NMN → H+ + Nicotinamide + Alpha-D-Ribose 5-phosphate  (cytosol)
   Genes: G_MEX5283718_1

1857. Nucleotide phosphatase
   Nicotinate D-ribonucleoside + Phosphate ⇌ Nicotinate + Alpha-D-Ribose 1-phosphate + H+  (cytosol)

1858. Ribose 1-phosphokinase
   ATP + Alpha-D-Ribose 1-phosphate → ADP + H+ + D-Ribose 1,5-bisphosphate  (cytosol)

1859. 5'-nucleotidase (dIMP)
   DIMP C10H12N4O7P + H2O → Deoxyinosine + Phosphate  (cytosol)

1860. Purine-nucleoside phosphorylase (Deoxyinosine)
   Deoxyinosine + Phosphate ⇌ 2-Deoxy-D-ribose 1-phosphate + Hypoxanthine  (cytosol)

1861. Purine-nucleoside phosphorylase (Deoxyguanosine)
   Deoxyguanosine + Phosphate ⇌ 2-Deoxy-D-ribose 1-phosphate + Guanine  (cytosol)

1862. R1PI_Nitrospiraceae_bacterium_isolate_NOB02
   2-Deoxy-D-ribose 1-phosphate + 2 H+ ⇌ 2-deoxy-alpha-D-ribose 1-phosphate  (cytosol)

1863. PPM2_2_Nitrospiraceae_bacterium_isolate_NOB02
   2-deoxy-alpha-D-ribose 1-phosphate → 2-Deoxy-D-ribose 5-phosphate + 2 H+  (cytosol)
   Genes: G_MEX5280969_1

1864. Nucleoside triphosphate pyrophosphorylase (datp), EC 3.6.1.19, 3.6.1.9
   DATP + H2O → DAMP + H+ + Diphosphate  (cytosol)
   Genes: G_MEX5280833_1

1865. Nucleoside triphosphate pyrophosphorylase (dttp), EC 3.6.1.19, 3.6.1.9
   DTTP + H2O → DTMP + H+ + Diphosphate  (cytosol)
   Genes: G_MEX5280833_1 or G_MEX5281161_1

1866. O2XOADOX_Nitrospiraceae_bacterium_isolate_NOB02
   2 Oxoadipate + CoA + 5 H+ + NAD+ ⇌ CO2 + Glutaryl-CoA + NADH  (cytosol)
   Genes: G_MEX5281655_1 and G_MEX5282939_1

1867. GCOADH_Nitrospiraceae_bacterium_isolate_NOB02
   FAD + Glutaryl-CoA → FADH2 + Glutaconyl-CoA  (cytosol)

1868. GCCL_Nitrospiraceae_bacterium_isolate_NOB02
   Glutaconyl-CoA → CO2 + Crotonyl-CoA  (cytosol)

1869. OIVD2E_Nitrospiraceae_bacterium_isolate_NOB02
   (S)-3-Methyl-2-oxopentanoate + CoA + 4 H+ + NAD+ → CO2 + 2-methylbutanoyl-CoA + NADH  (cytosol)

1870. MB2CFO_Nitrospiraceae_bacterium_isolate_NOB02
   FAD + 2-methylbutanoyl-CoA → Trans-2-Methylbut-2-enoyl-CoA + FADH2 + 4 H+  (cytosol)
   Genes: G_MEX5282188_1

1871. OPET decarboxylase
   5-Carboxy-2-oxohept-3-enedioate + H+ → 2-Hydroxyhepta-2-4-dienedioate + CO2  (cytosol)
   Genes: G_MEX5281393_1

1872. 2hh24dd hydratase
   2-Hydroxyhepta-2-4-dienedioate + H2O → 4-Hydroxy-2-ketopimelate  (cytosol)

1873. 2-hydroxyhepta-2,4-diene-1,7-dioate isomerase
   2-Hydroxyhepta-2-4-dienedioate ⇌ 2-Oxohept-3-ene-1,7-dioate  (cytosol)
   Genes: G_MEX5281393_1

1874. 5 carboxy 2 oxohept 3 enedioate decarboxylation
   5-Carboxy-2-oxohept-3-enedioate + H+ → 2-Hydroxyhepta-2-4-dienedioate + CO2  (cytosol)
   Genes: G_MEX5281393_1

1875. Phenylacetate---CoA ligase
   ATP + CoA + Phenylacetic acid → AMP + Phenylacetyl-CoA + Diphosphate  (cytosol)

1876. Ring 1,2-phenylacetyl-CoA epoxidase (NADPH)
   H+ + NADPH + O2 + Phenylacetyl-CoA → H2O + NADP+ + Ring 1,2-epoxyphenylacetyl-CoA  (cytosol)

1877. Ring 1,2-epoxyphenylacetyl-CoA isomerase (oxepin-CoA forming)
   Ring 1,2-epoxyphenylacetyl-CoA ⇌ 2-oxepin-2(3H)-ylideneacetyl-CoA  (cytosol)

1878. Oxepin-CoA hydrolase/ 3-oxo-5,6-dehydrosuberyl-CoA semialdehyde dehydrogenase (NADP+)
   2-oxepin-2(3H)-ylideneacetyl-CoA + 2 H2O + NADP+ → 3-oxo-5,6-dehydrosuberyl-CoA + 2 H+ + NADPH  (cytosol)

1879. 3-oxo-5,6-dehydrosuberyl-CoA thiolase, EC 2.3.1.223
   3-oxo-5,6-dehydrosuberyl-CoA + CoA → 2,3-dehydroadipyl-CoA + Acetyl-CoA  (cytosol)

1880. 2,3-dehydroadipyl-CoA hydratase, EC 4.2.1.17
   2,3-dehydroadipyl-CoA + H2O ⇌ (3S)-3-Hydroxyadipyl-CoA  (cytosol)
   Genes: G_MEX5281387_1

1881. Pyridoxine 5'-phosphate synthase
   1-deoxy-D-xylulose 5-phosphate + NAD+ + O-Phospho-4-hydroxy-L-threonine → CO2 + 2 H2O + H+ + NADH + Pyridoxine 5'-phosphate + Phosphate  (cytosol)
   Genes: G_MEX5280578_1 or (G_MEX5279987_1 and G_MEX5280578_1)

1882. Pyridoxine 5'-phosphate oxidase (anaerboic
   NAD+ + Pyridoxine 5'-phosphate → H+ + NADH + Pyridoxal 5'-phosphate  (cytosol)

1883. Phosphatidylglycerol phosphate phosphatase (periplasm, n-C14:0), EC 3.1.3.27
   H2O + Phosphatidylglycerophosphate (didodecanoyl, n-C12:0) → Phosphatidylglycerol (didodecanoyl, n-C12:0) + Phosphate  (periplasm)

1884. Cardiolipin synthase (periplasmic, n-C12:0)
   2 Phosphatidylglycerol (didodecanoyl, n-C12:0) ⇌ Cardiolipin (tetradodecanoyl, n-C12:0) + Glycerol  (periplasm)
   Genes: G_MEX5280134_1

1885. Cardiolipin hydrolase (periplasm, n-C12:0)
   Cardiolipin (tetradodecanoyl, n-C12:0) + H2O → H+ + 1,2-didodecanoyl-sn-glycerol 3-phosphate + Phosphatidylglycerol (didodecanoyl, n-C12:0)  (periplasm)

1886. Phospholipase A2 (phosphatidate, n-C12:0) (periplasm), EC 3.1.1.4
   H2O + 1,2-didodecanoyl-sn-glycerol 3-phosphate → 1-dodecanoyl-sn-glycerol 3-phosphate + Dodecanoate (n-C12:0) + H+  (periplasm)

1887. Lysophospholipase L1 (2-acylglycerophosphotidate, n-C12:0) (periplasm), EC 3.1.1.5
   1-dodecanoyl-sn-glycerol 3-phosphate + H2O → Dodecanoate (n-C12:0) + Glycerol 3-phosphate + H+  (periplasm)
   Genes: G_MEX5281867_1

1888. Phospholipase A1 (phosphatidylglycerol, n-C12:0) (periplasm)
   H2O + Phosphatidylglycerol (didodecanoyl, n-C12:0) → 2-Acyl-sn-glycero-3-phosphoglycerol (n-C12:0) + Dodecanoate (n-C12:0) + H+  (periplasm)

1889. Cardiolipin synthase (periplasmic, n-C14:0)
   2 Phosphatidylglycerol (ditetradecanoyl, n-C14:0) ⇌ Cardiolipin (tetratetradecanoyl, n-C14:0) + Glycerol  (periplasm)
   Genes: G_MEX5280134_1

1890. Cardiolipin hydrolase (periplasm, n-C14:0)
   Cardiolipin (tetratetradecanoyl, n-C14:0) + H2O → H+ + 1,2-ditetradecanoyl-sn-glycerol 3-phosphate + Phosphatidylglycerol (ditetradecanoyl, n-C14:0)  (periplasm)

1891. Phosphatidate phosphatase (periplasmic, n-C14:0)
   H2O + 1,2-ditetradecanoyl-sn-glycerol 3-phosphate → 1,2-Diacyl-sn-glycerol (ditetradecanoyl, n-C14:0) + Phosphate  (periplasm)

1892. Phospholipase A1 (phosphatidylglycerol, n-C14:0) (periplasm)
   H2O + Phosphatidylglycerol (ditetradecanoyl, n-C14:0) → 2-Acyl-sn-glycero-3-phosphoglycerol (n-C14:0) + H+ + Tetradecanoate (n-C14:0)  (periplasm)

1893. Cardiolipin synthase (periplasmic, n-C14:1)
   2 Phosphatidylglycerol (ditetradec-7-enoyl, n-C14:1) ⇌ Cardiolipin (tetratetradec-7-enoyl, n-C14:1) + Glycerol  (periplasm)
   Genes: G_MEX5280134_1

1894. Cardiolipin hydrolase (periplasm, n-C14:1)
   Cardiolipin (tetratetradec-7-enoyl, n-C14:1) + H2O → H+ + 1,2-ditetradec-7-enoyl-sn-glycerol 3-phosphate + Phosphatidylglycerol (ditetradec-7-enoyl, n-C14:1)  (periplasm)

1895. Phospholipase A1 (phosphatidate, n-C14:1) (periplasm), EC 3.1.1.32
   H2O + 1,2-ditetradec-7-enoyl-sn-glycerol 3-phosphate → 2-tetradec-7-enoyl-sn-glycerol 3-phosphate + Tetradecenoate (n-C14:1)  (periplasm)

1896. Phospholipase A1 (phosphatidylglycerol, n-C14:1) (periplasm)
   H2O + Phosphatidylglycerol (ditetradec-7-enoyl, n-C14:1) → 2-Acyl-sn-glycero-3-phosphoglycerol (n-C14:1) + H+ + Tetradecenoate (n-C14:1)  (periplasm)

1897. Cardiolipin synthase (periplasmic, n-C16:0)
   2 Phosphatidylglycerol (dihexadecanoyl, n-C16:0) ⇌ Cardiolipin (tetrahexadecanoyl, n-C16:0) + Glycerol  (periplasm)
   Genes: G_MEX5280134_1

1898. Cardiolipin hydrolase (periplasm, n-C16:0)
   Cardiolipin (tetrahexadecanoyl, n-C16:0) + H2O → H+ + 1,2-dihexadecanoyl-sn-glycerol 3-phosphate + Phosphatidylglycerol (dihexadecanoyl, n-C16:0)  (periplasm)

1899. Phosphatidate phosphatase (periplasmic, n-C16:0), EC 3.1.3.4
   H2O + 1,2-dihexadecanoyl-sn-glycerol 3-phosphate → 1,2-Diacyl-sn-glycerol (dihexadecanoyl, n-C16:0) + Phosphate  (periplasm)

1900. Phospholipase A1 (phosphatidylglycerol, n-C16:0) (periplasm)
   H2O + Phosphatidylglycerol (dihexadecanoyl, n-C16:0) → 2-Acyl-sn-glycero-3-phosphoglycerol (n-C16:0) + H+ + Hexadecanoate (n-C16:0)  (periplasm)

1901. Cardiolipin synthase (periplasmic, n-C16:1)
   2 Phosphatidylglycerol (dihexadec-9-enoyl, n-C16:1) ⇌ Cardiolipin (tetrahexadec-9-enoyl, n-C16:1) + Glycerol  (periplasm)
   Genes: G_MEX5280134_1

1902. Cardiolipin hydrolase (periplasm, n-C16:1)
   Cardiolipin (tetrahexadec-9-enoyl, n-C16:1) + H2O → H+ + 1,2-dihexadec-9-enoyl-sn-glycerol 3-phosphate + Phosphatidylglycerol (dihexadec-9-enoyl, n-C16:1)  (periplasm)

1903. Phospholipase A1 (phosphatidate, n-C16:1) (periplasm)
   H2O + 1,2-dihexadec-9-enoyl-sn-glycerol 3-phosphate → 2-hexadec-9-enoyl-sn-glycerol 3-phosphate + Hexadecenoate (n-C16:1)  (periplasm)

1904. Phospholipase A1 (phosphatidylglycerol, n-C16:1) (periplasm)
   H2O + Phosphatidylglycerol (dihexadec-9-enoyl, n-C16:1) → 2-Acyl-sn-glycero-3-phosphoglycerol (n-C16:1) + H+ + Hexadecenoate (n-C16:1)  (periplasm)

1905. Cardiolipin synthase (periplasmic, n-C18:0)
   2 Phosphatidylglycerol (dioctadecanoyl, n-C18:0) ⇌ Cardiolipin (tetraoctadecanoyl, n-C18:0) + Glycerol  (periplasm)
   Genes: G_MEX5280134_1

1906. Cardiolipin hydrolase (periplasm, n-C18:0)
   Cardiolipin (tetraoctadecanoyl, n-C18:0) + H2O → H+ + 1,2-dioctadecanoyl-sn-glycerol 3-phosphate + Phosphatidylglycerol (dioctadecanoyl, n-C18:0)  (periplasm)

1907. Phosphatidate phosphatase (periplasmic, n-C18:0)
   H2O + 1,2-dioctadecanoyl-sn-glycerol 3-phosphate → 1,2-Diacyl-sn-glycerol (dioctadecanoyl, n-C18:0) + Phosphate  (periplasm)

1908. Phospholipase A1 (phosphatidylglycerol, n-C18:0) (periplasm)
   H2O + Phosphatidylglycerol (dioctadecanoyl, n-C18:0) → 2-Acyl-sn-glycero-3-phosphoglycerol (n-C18:0) + H+ + Octadecanoate (n-C18:0)  (periplasm)

1909. Cardiolipin synthase (periplasmic, n-C18:1)
   2 Phosphatidylglycerol (dioctadec-11-enoyl, n-C18:1) ⇌ Cardiolipin (tetraoctadec-11-enoyl, n-C18:1) + Glycerol  (periplasm)
   Genes: G_MEX5280134_1

1910. Cardiolipin hydrolase (periplasm, n-C18:1)
   Cardiolipin (tetraoctadec-11-enoyl, n-C18:1) + H2O → H+ + 1,2-dioctadec-11-enoyl-sn-glycerol 3-phosphate + Phosphatidylglycerol (dioctadec-11-enoyl, n-C18:1)  (periplasm)

1911. Phosphatidate phosphatase (periplasmic, n-C18:1)
   H2O + 1,2-dioctadec-11-enoyl-sn-glycerol 3-phosphate → 1,2-Diacyl-sn-glycerol (dioctadec-11-enoyl, n-C18:1) + Phosphate  (periplasm)

1912. Phospholipase A1 (phosphatidylglycerol, n-C18:1) (periplasm)
   H2O + Phosphatidylglycerol (dioctadec-11-enoyl, n-C18:1) → 2-Acyl-sn-glycero-3-phosphoglycerol (n-C18:1) + H+ + Octadecenoate (n-C18:1)  (periplasm)

1913. Phosphatidylglycerol phosphate phosphatase (periplasm, n-C14:0)
   H2O + Phosphatidylglycerophosphate (ditetradecanoyl, n-C14:0) → Phosphatidylglycerol (ditetradecanoyl, n-C14:0) + Phosphate  (periplasm)

1914. Phosphatidylglycerol phosphate phosphatase (periplasm, n-C14:1)
   H2O + Phosphatidylglycerophosphate (ditetradec-7-enoyl, n-C14:1) → Phosphatidylglycerol (ditetradec-7-enoyl, n-C14:1) + Phosphate  (periplasm)

1915. Phosphatidylglycerol phosphate phosphatase (periplasm, n-C16:0), EC 3.1.3.27
   H2O + Phosphatidylglycerophosphate (dihexadecanoyl, n-C16:0) → Phosphatidylglycerol (dihexadecanoyl, n-C16:0) + Phosphate  (periplasm)

1916. Phosphatidylglycerol phosphate phosphatase (periplasm, n-C16:1), EC 3.1.3.27
   H2O + Phosphatidylglycerophosphate (dihexadec-9-enoyl, n-C16:1) → Phosphatidylglycerol (dihexadec-9-enoyl, n-C16:1) + Phosphate  (periplasm)

1917. Phosphatidylglycerol phosphate phosphatase (periplasm, n-C18:0), EC 3.1.3.27
   H2O + Phosphatidylglycerophosphate (dioctadecanoyl, n-C18:0) → Phosphatidylglycerol (dioctadecanoyl, n-C18:0) + Phosphate  (periplasm)

1918. Phosphatidylglycerol phosphate phosphatase (periplasm, n-C18:1), EC 3.1.3.27
   H2O + Phosphatidylglycerophosphate (dioctadec-11-enoyl, n-C18:1) → Phosphatidylglycerol (dioctadec-11-enoyl, n-C18:1) + Phosphate  (periplasm)

1919. Phosphoketolase (xylulose-5-phosphate utilizing)
   Phosphate + D-Xylulose 5-phosphate → Acetyl phosphate + Glyceraldehyde 3-phosphate + H2O  (cytosol)
   Genes: G_MEX5283891_1

1920. Phospholipase A1 (phosphatidylethanolamine, n-C12:0) (periplasm)
   H2O + Phosphatidylethanolamine (didodecanoyl, n-C12:0) → 2-Acyl-sn-glycero-3-phosphoethanolamine (n-C12:0) + Dodecanoate (n-C12:0) + H+  (periplasm)

1921. Phospholipase A1 (phosphatidylethanolamine, n-C14:0) (periplasm)
   H2O + Phosphatidylethanolamine (ditetradecanoyl, n-C14:0) → 2-Acyl-sn-glycero-3-phosphoethanolamine (n-C14:0) + H+ + Tetradecanoate (n-C14:0)  (periplasm)

1922. Phospholipase A1 (phosphatidylethanolamine, n-C14:1) (periplasm)
   H2O + Phosphatidylethanolamine (ditetradec-7-enoyl, n-C14:1) → 2-Acyl-sn-glycero-3-phosphoethanolamine (n-C14:1) + H+ + Tetradecenoate (n-C14:1)  (periplasm)

1923. Phospholipase A1 (phosphatidylethanolamine, n-C16:0) (periplasm), EC 3.1.1.32
   H2O + Phosphatidylethanolamine (dihexadecanoyl, n-C16:0) → 2-Acyl-sn-glycero-3-phosphoethanolamine (n-C16:0) + H+ + Hexadecanoate (n-C16:0)  (periplasm)

1924. Phospholipase A1 (phosphatidylethanolamine, n-C16:1) (periplasm)
   H2O + Phosphatidylethanolamine (dihexadec-9enoyl, n-C16:1) → 2-Acyl-sn-glycero-3-phosphoethanolamine (n-C16:1) + H+ + Hexadecenoate (n-C16:1)  (periplasm)

1925. Phospholipase A1 (phosphatidylethanolamine, n-C18:0) (periplasm), EC 3.1.1.32
   H2O + Phosphatidylethanolamine (dioctadecanoyl, n-C18:0) → 2-Acyl-sn-glycero-3-phosphoethanolamine (n-C18:0) + H+ + Octadecanoate (n-C18:0)  (periplasm)

1926. Phospholipase A1 (phosphatidylethanolamine, n-C18:1) (periplasm)
   H2O + Phosphatidylethanolamine (dioctadec-11-enoyl, n-C18:1) → 2-Acyl-sn-glycero-3-phosphoethanolamine (n-C18:1) + H+ + Octadecenoate (n-C18:1)  (periplasm)

1927. Phospholipase A2 (phosphatidylethanolamine, n-C12:0) (periplasm)
   H2O + Phosphatidylethanolamine (didodecanoyl, n-C12:0) → 1-Acyl-sn-glycero-3-phosphoethanolamine (n-C12:0) + Dodecanoate (n-C12:0) + H+  (periplasm)

1928. Lysophospholipase L1 (2-acylglycerophosphoethanolamine, n-C12:0) (periplasm)
   1-Acyl-sn-glycero-3-phosphoethanolamine (n-C12:0) + H2O → Dodecanoate (n-C12:0) + Sn-Glycero-3-phosphoethanolamine + H+  (periplasm)
   Genes: G_MEX5281867_1

1929. Polyphosphate kinase
   ATP + Phosphate → ADP + Diphosphate  (cytosol)
   Genes: G_MEX5281034_1 or G_MEX5282632_1

1930. Polyphosphate kinase
   ATP + Diphosphate → ADP + Inorganic triphosphate  (cytosol)
   Genes: G_MEX5281034_1 or G_MEX5282632_1

1931. Protoporphyrinogen oxidase (anaerobic, FAD)
   3 FAD + Protoporphyrinogen IX → 3 FADH2 + Protoporphyrin  (cytosol)
   Genes: G_MEX5280830_1

1932. Phosphoribosyl-ATP pyrophosphatase
   H2O + 1-(5-Phosphoribosyl)-ATP → Diphosphate + 1-(5-Phosphoribosyl)-AMP + H+  (cytosol)
   Genes: G_MEX5283274_1

1933. 3-phosphoshikimate 1-carboxyvinyltransferase
   Phosphoenolpyruvate + Shikimate 5-phosphate ⇌ 5-O-(1-Carboxyvinyl)-3-phosphoshikimate + Phosphate  (cytosol)

1934. Pyruvate kinase(2), EC 2.7.1.40
   H+ + Phosphoenolpyruvate + UDP → Pyruvate + UTP  (cytosol)
   Genes: G_MEX5282096_1 or G_MEX5283947_1

1935. CTP synthase (NH3)
   ATP + Ammonia + UTP → ADP + CTP + H+ + Phosphate  (cytosol)
   Genes: G_MEX5281975_1

1936. 3R  3 Hydroxyacyl CoANADP oxidoreductase
   3 oxoheptanoyl CoA + H+ + NADPH ⇌ 3 Hydroxyheptanoyl CoA + NADP+  (cytosol)

1937. 5 deoxyribos 5 ylhomocysteinase, EC 4.4.1.21
   H2O + S-Ribosyl-L-homocysteine → L-Homocysteine + D-Ribose  (cytosol)

1938. Ribokinase, EC 2.7.1.15
   ATP + D-Ribose → ADP + H+ + Alpha-D-Ribose 5-phosphate  (cytosol)
   Genes: G_MEX5283091_1

1939. Sulfate adenyltransferase, EC 2.7.7.4
   ATP + GTP + H2O + Sulfate → Adenosine 5'-phosphosulfate + GDP + Phosphate + Diphosphate  (cytosol)
   Genes: G_MEX5281791_1

1940. Salmochelin S4 Fe III reduction Fe III unloading
   Reduced FMN + 2 Salmochelin-S4-Fe-III → 2 Fe2+ + FMN C17H19N4O9P + 4 H+ + 2 Salmochelin-S4  (cytosol)

1941. S-sulfo-L-cysteine sulfite lyase
   2 Reduced glutathione + S-Sulfo-L-cysteine → L-Cysteine + Oxidized glutathione + H+ + Sulfite  (cytosol)

1942. Selenate adenylyltransferase, EC 2.7.7.4
   ATP + H+ + Selenate → Adenylylselenate + Diphosphate  (cytosol)
   Genes: G_MEX5281001_1 or (G_MEX5281790_1 and G_MEX5281791_1)

1943. Adenylyl-selenate kinase, EC 2.7.1.25
   Adenylylselenate + ATP → 3'-Phosphoadenylylselenate + ADP + H+  (cytosol)
   Genes: G_MEX5281790_1 and G_MEX5281791_1

1944. S-2-hydroxyglutarate oxidase
   (S)-2-Hydroxyglutarate + O2 → 2-Oxoglutarate + Hydrogen peroxide  (cytosol)

1945. Staphyloferrin A Mediated Iron Acquisition
   Fe2+ + Staphyloferrin A ⇌ Iron bound extracellular staphyloferrin A  (extracellular environment)
   Genes: G_MEX5283501_1

1946. EX_istfrnA_e
   Iron bound extracellular staphyloferrin A ⇌  (extracellular environment)

1947. Staphyloferrin B Mediated Iron Acquisition
   Fe2+ + Staphyloferrin B ⇌ Iron bound extracellular staphyloferrin B  (extracellular environment)
   Genes: G_MEX5283501_1

1948. EX_istfrnB_e
   Iron bound extracellular staphyloferrin B ⇌  (extracellular environment)

1949. Phosphoserine:homoserine phosphotransferase
   L-Homoserine + O-Phospho-L-serine → O-Phospho-L-homoserine + L-Serine  (cytosol)
   Genes: G_MEX5283472_1

1950. Threonine synthase
   H2O + O-Phospho-L-homoserine → Phosphate + L-Threonine  (cytosol)
   Genes: G_MEX5279990_1

1951. O-succinylbenzoate-CoA ligase
   ATP + CoA + O-Succinylbenzoate → AMP + Diphosphate + O-Succinylbenzoyl-CoA  (cytosol)

1952. Succinate dehyrdogenase
   FADH2 + Ubiquinone-8 → FAD + Ubiquinol-8  (cytosol)
   Genes: G_MEX5282184_1 and G_MEX5282185_1

1953. Trehalose-6-phosphate glycosidase
   Phosphate + Alpha,alpha'-Trehalose 6-phosphate → Beta D Glucose 1 phosphate + D-Glucose 6-phosphate  (cytosol)

1954. Myo Inositol 1 phosphate synthase, EC 5.5.1.4
   D-Glucose 6-phosphate → 1D-myo-Inositol 1-phosphate  (cytosol)
   Genes: G_MEX5282708_1

1955. L-allo-Threonine Aldolase
   L-Allo-threonine → Acetaldehyde + Glycine  (cytosol)
   Genes: G_MEX5280211_1 or G_MEX5283988_1

1956. TNT nitroreductase 4 Hydroxylamino 2 6 dinitrotoluene
   H+ + 2 NADPH + 2 4 6 Trinitrotoluene → 4 Hydroxylamino 2 6 dinitrotoluene + H2O + 2 NADP+  (cytosol)

1957. 2 4 6 dinitrotoluene meisenheimer dihydrideTNT derived hydroxylamines condensation
   4 Hydroxylamino 2 6 dinitrotoluene + 2 4 6 trinitrotoluene Meisenheimer dihydride complex → N N bis 3 5 dinitrotolyl amine + H2O + Nitrite  (cytosol)
   Genes: G_spontaneous

1958. TNT nitroreductase 2 Hydroxylamino 4 6 dinitrotoluene
   H+ + 2 NADPH + 2 4 6 Trinitrotoluene → 2 Hydroxylamino 4 6 dinitrotoluene + H2O + 2 NADP+  (cytosol)

1959. 2 4 6 dinitrotoluene meisenheimer dihydrideTNT derived hydroxylamines condensation
   2 Hydroxylamino 4 6 dinitrotoluene + 2 4 6 trinitrotoluene Meisenheimer dihydride complex → N 2 methyl 3 5 dinitrophenyl 4 methyl 3 5 dinitroaniline + H2O + Nitrite  (cytosol)
   Genes: G_spontaneous

1960. TNT nitroreductase Meisenheimer monohydride complex forming
   H+ + NADPH + 2 2 4 6 Trinitrotoluene → NADP+ + 2 2 4 6 Trinitrotoluene Meisenheimer monohydride complex  (cytosol)

1961. TNT nitroreductase Meisenheimer dihydride complex forming
   H+ + NADPH + 2 2 4 6 Trinitrotoluene Meisenheimer monohydride complex → NADP+ + 2 2 4 6 trinitrotoluene Meisenheimer dihydride complex  (cytosol)

1962. Tartronate semialdehyde reductase (NADP)
   2-Hydroxy-3-oxopropanoate + H+ + NADPH → (R)-Glycerate + NADP+  (cytosol)
   Genes: G_MEX5280736_1

1963. UAGHD_Nitrospiraceae_bacterium_isolate_NOB02
   H+ + NADH + UDP-N-acetyl-3-O-(1-carboxyvinyl)-D-glucosamine → NAD+ + UDP-N-acetylmuramate  (cytosol)
   Genes: G_MEX5283028_1

1964. ATPM
   ATP + H2O → ADP + H+ + Phosphate  (cytosol)

1965. (R)-Propane-1,2-diol exchange
   (R)-Propane-1,2-diol ⇌  (extracellular environment)

1966. 2-3-dihydroxybenzoylserine trimer Exchange
   2-3-dihydroxybenzoylserine trimer ⇌  (extracellular environment)

1967. 2 5 diketo D gluconate exchange
   2,5-diketo-D-gluconate ⇌  (extracellular environment)

1968. EX_2ameph_e
   2-Aminoethylphosphonate ⇌  (extracellular environment)

1969. N  2 methyl 3 5 dinitrophenyl  4 methyl 3 5 dinitroaniline exchange
   N 2 methyl 3 5 dinitrophenyl 4 methyl 3 5 dinitroaniline ⇌  (extracellular environment)

1970. 2 methylbutyraldehyde exchange
   2 methylbutyraldehyde ⇌  (extracellular environment)

1971. 2-Oxobutanoate exchange
   2-Oxobutanoate ⇌  (extracellular environment)

1972. 2 Phosphoglycolate exchange
   2-Phosphoglycolate ⇌  (extracellular environment)

1973. N N bis 3 5 dinitrotolyl  amine exchange
   N N bis 3 5 dinitrotolyl amine ⇌  (extracellular environment)

1974. 3 Hydroxy 4 acetylthiobutanoic acid exchange
   3 Hydroxy 4 acetylthiobutanoic acid ⇌  (extracellular environment)

1975. 3-Methylbutanoic acid exchange
   3-Methylbutanoic acid ⇌  (extracellular environment)

1976. 4-Hydroxy-benzyl alcohol exchange
   4-Hydroxy-benzyl alcohol ⇌  (extracellular environment)

1977. 4-Hydroxybenzaldehyde exchange
   4-Hydroxybenzaldehyde ⇌  (extracellular environment)

1978. EX 4hbz LPAREN e RPAREN
   4-Hydroxybenzoate ⇌  (extracellular environment)

1979. 4 hydroxy phenylacetic acid exhcnage
   4 Hydroxyphenylacetic acid C8H8O3 ⇌  (extracellular environment)

1980. Exchange reaction for hydroxy proline
   Trans 4 Hydroxy L proline ⇌  (extracellular environment)

1981. 4 Oxopentanoate exchange
   4 Oxopentanoate ⇌  (extracellular environment)

1982. L-alanine-D-glutamate-meso-2,6-diaminoheptanedioate-D-alanine exchange
   L-alanine-D-glutamate-meso-2,6-diaminoheptanedioate-D-alanine ⇌  (extracellular environment)

1983. L-alanine-D-glutamate-meso-2,6-diaminoheptanedioate exchange
   L-alanine-D-glutamate-meso-2,6-diaminoheptanedioate ⇌  (extracellular environment)

1984. Alpha L Arabinan exchange
   Alpha L Arabinan ⇌  (extracellular environment)

1985. L-Cysteate exchange
   L-Cysteate ⇌  (extracellular environment)

1986. R  3 Hydroxy 6acetylthiohexanoic acid exchange
   3 Hydroxy 6acetylthiohexanoic acid ⇌  (extracellular environment)

1987. R  3 hydroxynonanoic acid exchange
   3 hydroxynonanoic acid ⇌  (extracellular environment)

1988. L Arabinitol exchange
   L Arabinitol ⇌  (extracellular environment)

1989. L Arabinitol exchange
   L Arabinitol ⇌  (extracellular environment)

1990. Acetate exchange
   Acetate ⇌  (extracellular environment)

1991. Acetaldehyde exchange
   Acetaldehyde ⇌  (extracellular environment)

1992. N-Acetyl-D-mannosamine exchange
   N-Acetyl-D-mannosamine ⇌  (extracellular environment)

1993. N-Acetylneuraminate exchange
   N-Acetylneuraminate ⇌  (extracellular environment)

1994. EX actn R LPAREN e RPAREN
   R Acetoin ⇌  (extracellular environment)

1995. Adenosine exchange
   Adenosine ⇌  (extracellular environment)

1996. Ala L asp L exchange
   Ala L asp L ⇌  (extracellular environment)

1997. Ala L glu L exchange
   Ala L glu L ⇌  (extracellular environment)

1998. EX_ala_L_thr__L_e
   Ala-L-Thr-L ⇌  (extracellular environment)

1999. L-Alanine exchange
   L-Alanine ⇌  (extracellular environment)

2000. Ala-gln exchange
   Ala-Gln ⇌  (extracellular environment)

2001. Ala-His exchange
   Ala-His ⇌  (extracellular environment)

2002. Ala-leu exchange
   Ala-Leu ⇌  (extracellular environment)

2003. D-Alanyl-D-alanine exchange
   D-Alanyl-D-alanine ⇌  (extracellular environment)

2004. L-alanylglycine exchange
   L-alanylglycine ⇌  (extracellular environment)

2005. L alaninylhistidine exchange
   L alaninylhistidine ⇌  (extracellular environment)

2006. L alaninylleucine exchange
   L alaninylleucine ⇌  (extracellular environment)

2007. L alaninylthreonine exchange
   L alaninylthreonine ⇌  (extracellular environment)

2008. L alaninyltryptophan exchange
   L alaninyltryptophan ⇌  (extracellular environment)

2009. Allantoin exchange
   Allantoin ⇌  (extracellular environment)

2010. N-Acetyl-D-glucosamine(anhydrous)N-Acetylmuramic acid exchange
   N-Acetyl-D-glucosamine(anhydrous)N-Acetylmuramic acid ⇌  (extracellular environment)

2011. Ampicillin exchange
   Ampicillin ⇌  (extracellular environment)

2012. Alpha-L-Arabinan (3 subunits) exchange
   Alpha-L-Arabinan (3 subunits) ⇌  (extracellular environment)

2013. L-Arginine exchange
   L-Arginine ⇌  (extracellular environment)

2014. L-Asparagine exchange
   L-Asparagine ⇌  (extracellular environment)

2015. Arsenite exchange
   Arsenite ⇌  (extracellular environment)

2016. Arsenate exchange
   Arsenate ⇌  (extracellular environment)

2017. L-Aspartate exchange
   L-Aspartate ⇌  (extracellular environment)

2018. Beta alanyl L alanine exchange
   Beta alanylL alanine ⇌  (extracellular environment)

2019. Beta alanyl beta alanine exchange
   Beta alanyl beta alanine ⇌  (extracellular environment)

2020. Beta alanyl L glycine exchange
   Beta alanylL glycine ⇌  (extracellular environment)

2021. Beta alanyl L leucine exchange
   Beta alanylL leucine ⇌  (extracellular environment)

2022. Beta Alaninamide exchange
   Beta Alaninamide ⇌  (extracellular environment)

2023. Biotin exchange
   Biotin ⇌  (extracellular environment)

2024. Butanol exchange
   Butanol ⇌  (extracellular environment)

2025. Butyrate (n-C4:0) exchange
   Butyrate (n-C4:0) ⇌  (extracellular environment)

2026. Butanesulfonate exchange
   Butanesulfonate ⇌  (extracellular environment)

2027. Benzoate exchange
   Benzoate ⇌  (extracellular environment)

2028. Benzaldehyde exchange
   Benzaldehyde ⇌  (extracellular environment)

2029. Benzyl alcohol exchange
   Benzyl alcohol ⇌  (extracellular environment)

2030. Calcium exchange, EC 3.6.3.8
   Calcium ⇌  (extracellular environment)

2031. Exchange reaction for carnosine
   L-Carnosine ⇌  (extracellular environment)

2032. Cadmium exchange
   Cadmium ⇌  (extracellular environment)

2033. EX chols LPAREN e RPAREN
   Choline sulfate ⇌  (extracellular environment)

2034. Chorismate exchange
   Chorismate ⇌  (extracellular environment)

2035. Cholesterol exchange
   Chsterol c ⇌  (extracellular environment)

2036. Citrate exchange
   Citrate ⇌  (extracellular environment)

2037. Chloride exchange
   Chloride ⇌  (extracellular environment)

2038. Chloramphenicol exchange
   Chloramphenicol ⇌  (extracellular environment)

2039. Carboxymycobactin T  R8 carbon  final carbon is carboxyl group  exchange
   Carboxymycobactin T (R=8 carbon, final carbon is carboxyl group) ⇌  (extracellular environment)

2040. CMP exchange
   CMP ⇌  (extracellular environment)

2041. CO2 exchange
   CO2 ⇌  (extracellular environment)

2042. Co2+ exchange
   Co2+ ⇌  (extracellular environment)

2043. EX confrl LPAREN e RPAREN
   Coniferol ⇌  (extracellular environment)

2044. L-Carnitine exchange
   L-Carnitine ⇌  (extracellular environment)

2045. Chromate exchange
   Chromate ⇌  (extracellular environment)